A KEGG organism pathway
Organism: Citrobacter sp. CFNIH10 (Prokaryotes > Bacteria > Enterobacteria > Citrobacter)
Derived from the reference map by orthology, which does not show that the pathway is active here.

Reaction sequence 1
1) Benzoate => (1R,6S)-1,6-Dihydroxycyclohexa-2,4-diene-1-carboxylate. Benzoate + NADH + H+ + Oxygen <=> (1R,6S)-1,6-Dihydroxycyclohexa-2,4-diene-1-carboxylate + NAD+ (R05621, EC 1.14.12.10). Catalysed by benzoate/toluate 1,2-dioxygenase subunit alpha: C2U53_22235; benzoate/toluate 1,2-dioxygenase subunit beta: benB (C2U53_22230); benzoate/toluate 1,2-dioxygenase reductase component: C2U53_22225.
2) (1R,6S)-1,6-Dihydroxycyclohexa-2,4-diene-1-carboxylate => Catechol. (1R,6S)-1,6-Dihydroxycyclohexa-2,4-diene-1-carboxylate + NAD+ <=> Catechol + NADH + CO2 + H+ (R00813, EC 1.3.1.25). Catalysed by dihydroxycyclohexadiene carboxylate dehydrogenase: benD (C2U53_22220).
3) New starting compound: Toluate => cis-1,2-Dihydroxy-4-methylcyclohexa-3,5-diene-1-carboxylate. Toluate + Oxygen + NADH + H+ <=> cis-1,2-Dihydroxy-4-methylcyclohexa-3,5-diene-1-carboxylate + NAD+ (R05290, EC 1.14.12.-). Catalysed by benzoate/toluate 1,2-dioxygenase subunit alpha: C2U53_22235; benzoate/toluate 1,2-dioxygenase subunit beta: benB; benzoate/toluate 1,2-dioxygenase reductase component: C2U53_22225.
4) cis-1,2-Dihydroxy-4-methylcyclohexa-3,5-diene-1-carboxylate => 4-Methylcatechol. cis-1,2-Dihydroxy-4-methylcyclohexa-3,5-diene-1-carboxylate + NAD+ <=> 4-Methylcatechol + CO2 + NADH + H+ (R05292, EC 1.3.1.67). Catalysed by dihydroxycyclohexadiene carboxylate dehydrogenase: benD.
5) New starting compound: o-Toluate => 1,2-Dihydroxy-6-methylcyclohexa-3,5-dienecarboxylate. o-Toluate + Oxygen + NADH + H+ <=> 1,2-Dihydroxy-6-methylcyclohexa-3,5-dienecarboxylate + NAD+ (R05428, EC 1.14.12.-). Catalysed by benzoate/toluate 1,2-dioxygenase subunit alpha: C2U53_22235; benzoate/toluate 1,2-dioxygenase subunit beta: benB; benzoate/toluate 1,2-dioxygenase reductase component: C2U53_22225.
6) 1,2-Dihydroxy-6-methylcyclohexa-3,5-dienecarboxylate => 2,3-Dihydroxytoluene. 1,2-Dihydroxy-6-methylcyclohexa-3,5-dienecarboxylate + NAD+ <=> 2,3-Dihydroxytoluene + NADH + CO2 + H+ (R05314, EC 1.3.1.68). Catalysed by dihydroxycyclohexadiene carboxylate dehydrogenase: benD.
7) New starting compound: m-Methylbenzoate => 1,6-Dihydroxy-5-methylcyclohexa-2,4-dienecarboxylate. m-Methylbenzoate + NADH + Oxygen + H+ <=> 1,6-Dihydroxy-5-methylcyclohexa-2,4-dienecarboxylate + NAD+ (R05665, EC 1.14.12.-). Catalysed by benzoate/toluate 1,2-dioxygenase subunit alpha: C2U53_22235; benzoate/toluate 1,2-dioxygenase subunit beta: benB; benzoate/toluate 1,2-dioxygenase reductase component: C2U53_22225.
8) 1,6-Dihydroxy-5-methylcyclohexa-2,4-dienecarboxylate => 2,3-Dihydroxytoluene. 1,6-Dihydroxy-5-methylcyclohexa-2,4-dienecarboxylate + NAD+ <=> 2,3-Dihydroxytoluene + CO2 + NADH + H+ (R05309, EC 1.3.1.-). Catalysed by dihydroxycyclohexadiene carboxylate dehydrogenase: benD.

Further reactions
  2-Hydroxy-5-methyl-cis,cis-muconate <=> 2-Oxo-5-methyl-cis-muconate (R05389, EC 5.3.2.6). Catalysed by 4-oxalocrotonate tautomerase: C2U53_22320.
  Toluate => cis-1,2-Dihydroxy-4-methylcyclohexa-3,5-diene-1-carboxylate. Toluate + Oxygen + NADPH + H+ <=> cis-1,2-Dihydroxy-4-methylcyclohexa-3,5-diene-1-carboxylate + NADP+ (R05291, EC 1.14.12.-). Catalysed by benzoate/toluate 1,2-dioxygenase subunit alpha: C2U53_22235; benzoate/toluate 1,2-dioxygenase subunit beta: benB; benzoate/toluate 1,2-dioxygenase reductase component: C2U53_22225.
  cis-1,2-Dihydroxy-4-methylcyclohexa-3,5-diene-1-carboxylate => 4-Methylcatechol. cis-1,2-Dihydroxy-4-methylcyclohexa-3,5-diene-1-carboxylate + NADP+ <=> 4-Methylcatechol + CO2 + NADPH + H+ (R05293, EC 1.3.1.67). Catalysed by dihydroxycyclohexadiene carboxylate dehydrogenase: benD.

The pathway described above: Xylene degradation - Citrobacter sp. CFNIH10
KEGG pathway cir00622
Class: Metabolism > Xenobiotics biodegradation and metabolism

Modules complete in this genome
  Benzoate degradation, benzoate => catechol / methylbenzoate => methylcatechol (M00551)
